GCF_000203855.3_ASM20385v3_genomic (zimmmermann-kogadeeva-group/GEMsembler): reductive TCA cycle II
Organism: an organism or community that the file does not name
9 reactions and 16 genes.

- (3S)-Citryl-CoA <-> H+ + Acetyl-CoA + Oxaloacetate in the cytosol. (3S)-citryl-CoA oxaloacetate-lyase (acetyl-CoA-forming) (EC 4.1.3.34), encoded by NC_004567.2_1006623_1008158 and NC_004567.2_1005728_1006630. KEGG R00354; MetaNetX MNXR106488.
- L-Malate <-> H2O + Fumarate in the cytosol. (S)-malate hydro-lyase (fumarate-forming) (EC 4.2.1.2), encoded by NC_004567.2_1009362_1010720 or NC_004567.2_2525216_2523858. KEGG R01082; MetaNetX MNXR99705.
- Fumarate + Menaquinol 8 -> Succinate + Menaquinone 8 in the cytosol. fumarate reductase (EC 1.3.5.1), encoded by NC_004567.2_3105707_3103419 or NC_004567.2_883954_885786 or NC_004567.2_54605_52809 or NC_004567.2_2432448_2431843 or NC_004567.2_2431825_2430719 or NC_004567.2_2890976_2890428 or NC_004567.2_1304252_1304854 or NC_004567.2_1305712_1307262.
- Succinate + Ubiquinone-8 -> Fumarate + Ubiquinol-8 in the cytosol. fumarate reductase complex (i.e. FRD, involved in anaerobic respiration, repressed in aerobic respiration) (EC 1.3.5.1), encoded by NC_004567.2_1305712_1307262.
- Fumarate + 2-Demethylmenaquinol 8 -> Succinate + 2-Demethylmenaquinone 8 in the cytosol. fumarate reductase (EC 1.3.5.1), encoded by NC_004567.2_3105707_3103419 or NC_004567.2_883954_885786 or NC_004567.2_54605_52809 or NC_004567.2_2432448_2431843 or NC_004567.2_2431825_2430719 or NC_004567.2_2890976_2890428 or NC_004567.2_1304252_1304854 or NC_004567.2_1305712_1307262.
- Succinate + Ubiquinone-6 -> Fumarate + Ubiquinol-6 in the cytosol. Succinic dehydrogenase (EC 1.3.5.1), encoded by NC_004567.2_1305712_1307262.
- Fumarate [cytosol] + mql7 [extracellular space] <-> Succinate [cytosol] + Menaquinone 7 [extracellular space]. succinate dehydrogenase (menaquinol 7:0 proton) (EC 1.3.5.1), encoded by NC_004567.2_3105707_3103419 or NC_004567.2_883954_885786 or NC_004567.2_54605_52809 or NC_004567.2_2432448_2431843 or NC_004567.2_2431825_2430719 or NC_004567.2_2890976_2890428 or NC_004567.2_1304252_1304854 or NC_004567.2_1305712_1307262.
- Fumarate [cytosol] + methymenaquinol 7 [extracellular space] -> Succinate [cytosol] + methylmenaquinone 7 [extracellular space]. succinate dehydrogenase (methylmenaquinol 7: 0proton) (EC 1.3.5.1), encoded by NC_004567.2_3105707_3103419 or NC_004567.2_883954_885786 or NC_004567.2_54605_52809 or NC_004567.2_2432448_2431843 or NC_004567.2_2431825_2430719 or NC_004567.2_2890976_2890428 or NC_004567.2_1304252_1304854 or NC_004567.2_1305712_1307262.
- ATP + 2-Oxoglutarate + H2CO3 -> Phosphate + H+ + ADP + Oxalosuccinate in the cytosol. rxn11735 (EC 6.4.1.7), encoded by NC_004567.2_1930973_1927554 and (NC_004567.2_1528329_1529678 or NC_004567.2_1930976_1929585 or NC_004567.2_563682_564980). KEGG R08201; MetaNetX MNXR111772.